Thiamine metabolism in Brevibacillus brevis NBRC 100599
Subsystem of KBase model GCF_000010165.1, a genome-scale metabolic model of Brevibacillus brevis NBRC 100599. It holds 8 reactions and 7 genes.
The model file names no subsystems; reactions are grouped by the subsystem or pathway that their identifiers have in BiGG, VMH, KEGG or MetaCyc, so a group may be only a fragment of its pathway.

reaction | equation | compartment | EC | gene rule | PMID
rxn02484_c0: ATP:4-amino-5-hydroxymethyl-2-methylpyrimidine 5-phosphotransferase | ATP + Toxopyrimidine ⇌ ADP + H+ + 4-Amino-5-phosphomethyl-2-methylpyrimidine | cytosol | 2.7.1.49 | BBR47_RS10920 | -
rxn03108_c0: ATP:4-amino-2-methyl-5-phosphomethylpyrimidine phosphotransferase | ATP + H+ + 4-Amino-5-phosphomethyl-2-methylpyrimidine ⇌ ADP + 4-Amino-2-methyl-5-diphosphomethylpyrimidine | cytosol | 2.7.4.7 | BBR47_RS10920 | -
rxn02305_c0: 2-methyl-4-amino-5-hydroxymethylpyrimidine-diphosphate:4-methyl-5-(2-phosphoethyl)-thiazole 2-methyl-4-aminopyridine-5-methenyltransferase | 4-Methyl-5--2-phosphoethyl-thiazole + 4-Amino-2-methyl-5-diphosphomethylpyrimidine ⇌ PPi + Thiamine phosphate | cytosol | 2.5.1.3 | BBR47_RS16245 | -
rxn00438_c0: ATP:thiamin-phosphate phosphotransferase | ATP + H+ + Thiamine phosphate ⇌ ADP + TPP | cytosol | 2.7.4.16 | BBR47_RS02835 | -
rxn00440_c0: ATP:thiamine diphosphotransferase | ATP + Thiamin ⇌ AMP + TPP + H+ | cytosol | 2.7.6.2 | BBR47_RS27680 | -
rxn07295_c0: glycine oxidase | Glycine → 3 H+ + Iminoglycine | cytosol | 1.4.3.19 | BBR47_RS04805 | -
rxn03909_c0: 1-Deoxy-D-xylulose-5-phosphate pyruvate-lyase (carboxylating) | Pyruvate + H+ + Glyceraldehyde3-phosphate → CO2 + 1-deoxy-D-xylulose5-phosphate | cytosol | 2.2.1.7 | BBR47_RS11985 | -
rxn03075_c0: ATP:4-methyl-5-(2-hydroxyethyl)-thiazole 2-phosphotransferase | ATP + 4-Methyl-5--2-hydroxyethyl-thiazole ⇌ ADP + H+ + 4-Methyl-5--2-phosphoethyl-thiazole | cytosol | 2.7.1.50 | BBR47_RS19660 | -

Genes: BBR47_RS16245, BBR47_RS10920, BBR47_RS04805, BBR47_RS27680, BBR47_RS11985, BBR47_RS19660, BBR47_RS02835